Reactions with no subsystem in Lacticaseibacillus casei BL23 (part 2 of 2)
Subsystem of Lactobacillus casei BL23 (Tjmoutinho/Lactobacillus), a genome-scale metabolic model of Lacticaseibacillus casei BL23. It holds 295 reactions and 224 genes.

- H2O + GT1b <-> Neu5Ac + GD1b in the cytosol. rxn03467 (EC 3.2.1.18), encoded by 543734_._4_._peg_._492 or 543734_._4_._peg_._726.
- Neu5Ac + GM1 <-> H2O + GD1a in the cytosol. rxn06760 (EC 3.2.1.18), encoded by 543734_._4_._peg_._492 or 543734_._4_._peg_._726.
- CMP-N-acetylneuraminate + GD1a <-> CMP + H+ + GT1b in the cytosol. rxn03185 (EC 2.4.99.8), encoded by 543734_._4_._peg_._1759.
- CMP-N-acetylneuraminate + GM1 <-> CMP + H+ + GD1b in the cytosol. rxn06759 (EC 2.4.99.8), encoded by 543734_._4_._peg_._1759.
- ATP + Nucleoside phosphate <-> ADP + NDP in the cytosol. ATP:nucleoside-phosphate phosphotransferase (EC 2.7.4.4), encoded by 543734_._4_._peg_._1751.
- 24 ATP + 24 D-Alanine + Myristoyllipoteichoic acid (n=24), linked, unsubstituted -> 24 PPi + 24 AMP + 50 H+ + Myristoyllipoteichoic acid (n=24), linked, D-alanine substituted in the cytosol. myristoyl-lipoteichoic acid synthesis (n=24), unlinked, D-alanine substituted, encoded by 543734_._4_._peg_._821.
- ATP + 1,2-Diacyl-sn-glycerol ditetradec-7-enoyl <-> ADP + 1,2-ditetradec-7-enoyl-sn-glycerol 3-phosphate in the cytosol. diacylglycerol kinase (n-C14:1) (EC 2.7.1.107), encoded by 543734_._4_._peg_._1640.
- CTP + 1,2-ditetradec-7-enoyl-sn-glycerol 3-phosphate <-> PPi + H+ + CDP-1,2-ditetradec-7-enoylglycerol in the cytosol. CDP-diacylglycerol synthetase (n-C14:1) (EC 2.7.7.41), encoded by 543734_._4_._peg_._1701.
- H2S2O3 + O-Acetyl-L-serine + trdrd -> Acetate + H+ + Sulfite + L-Cysteine + trdox in the cytosol. O3-acetyl-L-serine:thiosulfate 2-amino-2-carboxyethyltransferase (reducing, L-cysteine-forming) (EC 2.5.1.47, 2.5.1.49), encoded by 543734_._4_._peg_._524.
- Citrate <-> Acetate + Oxaloacetate in the cytosol. citrate oxaloacetate-lyase (forming acetate from the pro-S carboxymethyl group of citrate) (EC 4.1.3.6), encoded by 543734_._4_._peg_._1973 or 543734_._4_._peg_._1972 or 543734_._4_._peg_._1974.
- NAD + (R)-Mandelate <-> NADH + H+ + Benzoylformate in the cytosol. rxn02687 (EC 1.1.1.379, 1.2.1.-), encoded by 543734_._4_._peg_._91.
- Malonyl-acyl-carrierprotein- + 4-methyl-pentanoyl-ACP -> CO2 + ACP + 6-methyl-3-oxo-heptanoyl-ACP in the cytosol. 4-methyl-pentanoyl-ACP:malonyl-[acyl-carrier-protein] C-acyltransferase (decarboxylating) (EC 2.3.1.0), encoded by 543734_._4_._peg_._2181 and 543734_._4_._peg_._2186.
- ATP + Volemulose <-> ADP + Sedoheptulose 1-phosphate in the cytosol. ATP:sedoheptulose 1-phosphotransferase (EC 2.7.1.3), encoded by 543734_._4_._peg_._2045.
- NADH + 2 H+ + Riboflavin <-> NAD + Reduced riboflavin in the cytosol. reduced-riboflavin:NAD+ oxidoreductase (EC 1.5.1.30, 1.5.1.41), encoded by 543734_._4_._peg_._1762.
- H+ + ALCTT -> CO2 + ACTN in the cytosol. 2-Acetolactate carboxy-lyase (EC 4.1.1.5), encoded by 543734_._4_._peg_._1955.
- NAD + TTP <-> NADP + H+ + dTDP in the cytosol. NAD kinase (dTTP) (EC 2.7.1.23), encoded by 543734_._4_._peg_._938.
- H2O + gly-pro-L -> Glycine + L-Proline in the cytosol. methionyl aminopeptidase, encoded by 543734_._4_._peg_._1171 or (543734_._4_._peg_._1766 or 543734_._4_._peg_._285).
- ATP + CoA + fa4 -> PPi + AMP + fa4coa in the cytosol. FACOAL150(anteiso) (EC 6.2.1.3), encoded by 543734_._4_._peg_._2502.
- L-Lactate + Ubiquinone-8 -> Pyruvate + Ubiquinol-8 in the cytosol. lactate oxidation (EC 1.1.2.3), encoded by 543734_._4_._peg_._1446 or 543734_._4_._peg_._2583 or 543734_._4_._peg_._2642 or 543734_._4_._peg_._657.
- TPP + ALCTT <-> Pyruvate + 2-Hydroxyethyl-ThPP in the cytosol. 2-Acetolactate pyruvate-lyase (carboxylating) (EC 2.2.1.6), encoded by 543734_._4_._peg_._1956.
- Malonyl-acyl-carrierprotein- + 6-methyl-heptanoyl-ACP -> CO2 + ACP + 8-methyl-3-oxo-nonanoyl-ACP in the cytosol. 6-methyl-heptanoyl-ACP:malonyl-[acyl-carrier-protein] C-acyltransferase (decarboxylating) (EC 2.3.1.0), encoded by 543734_._4_._peg_._2181 and 543734_._4_._peg_._2186.
- ATP + 1,2-Diisopentadecanoyl-sn-glycerol <-> ADP + 1,2-diisopentadecanoyl-sn-glycerol 3-phosphate in the cytosol. isopentadecanoyl-Diacylglycerol kinase (EC 2.7.1.107), encoded by 543734_._4_._peg_._1640.
- CTP + 1,2-diisopentadecanoyl-sn-glycerol 3-phosphate <-> PPi + H+ + CDP-1,2-diisopentadecanoylglycerol in the cytosol. isopentadecanoyl-phosphatidate cytidylyltransferase (EC 2.7.7.41), encoded by 543734_._4_._peg_._1701.
- H2O + H+ + Biuret <-> CO2 + NH3 + Urea in the cytosol. Biuret amidohydrolase (EC 3.5.1.84), encoded by 543734_._4_._peg_._1440.
- D-Ribose <-> D-Ribulose in the cytosol. D-ribose aldose-ketose-isomerase (EC 5.3.1.20), encoded by 543734_._4_._peg_._65.
- ATP + 1,2-Diacyl-sn-glycerol dioctadec-11-enoyl <-> ADP + 1,2-dioctadec-11-enoyl-sn-glycerol 3-phosphate in the cytosol. diacylglycerol kinase (n-C18:1) (EC 2.7.1.107), encoded by 543734_._4_._peg_._1640.
- CTP + 1,2-dioctadec-11-enoyl-sn-glycerol 3-phosphate <-> PPi + H+ + CDP-1,2-dioctadec-11-enoylglycerol in the cytosol. CDP-diacylglycerol synthetase (n-C18:1) (EC 2.7.7.41), encoded by 543734_._4_._peg_._1701.
- ATP + 1,2-Diacyl-sn-glycerol dihexadecanoyl <-> ADP + 1,2-dihexadecanoyl-sn-glycerol 3-phosphate in the cytosol. diacylglycerol kinase (n-C16:0) (EC 2.7.1.107), encoded by 543734_._4_._peg_._1640.
- CTP + 1,2-dihexadecanoyl-sn-glycerol 3-phosphate <-> PPi + H+ + CDP-1,2-dihexadecanoylglycerol in the cytosol. CDP-diacylglycerol synthetase (n-C16:0) (EC 2.7.7.41), encoded by 543734_._4_._peg_._1701.
- 24 ATP + 24 D-Alanine + Isopentadecanoyllipoteichoic acid (n=24), linked, unsubstituted -> 24 PPi + 24 AMP + 48 H+ + Isopentadecanoyllipoteichoic acid (n=24), linked, D-alanine substituted in the cytosol. isopentadecanoyl-lipoteichoic acid synthesis (n=24), unlinked, D-alanine substituted, encoded by 543734_._4_._peg_._821.
- ATP + NH3 + Undecaprenyl-diphospho-N-acetylmuramoyl-(N-acetylglucosamine)-L-alanyl-D-glutamyl-L-lysyl-D-alanyl-D-alanine -> ADP + Phosphate + H+ + Undecaprenyl-diphospho-N-acetylmuramoyl-(N-acetylglucosamine)-L-alanyl-D-glutaminyl-L-lysyl-D-alanyl-D-alanine in the cytosol. Undecaprenyl-diphospho-N-acetylmuramoyl-(N-acetylglucosamine)- (EC 6.3.1.2), encoded by 543734_._4_._peg_._1774.
- H+ + dATP + GMP <-> GDP + dADP in the cytosol. guanylate kinase (GMP:dATP), encoded by 543734_._4_._peg_._1751.
- NAD + 5beta-Cholestane-3alpha,7alpha,26-triol <-> NADH + H+ + 3alpha,7alpha-Dihydroxy-5beta-cholestan-26-al in the cytosol. rxn03282 (EC 1.1.1.1), encoded by 543734_._4_._peg_._2290 or 543734_._4_._peg_._801.
- H2O + Brachiose -> 2 D-Glucose in the cytosol. Isomaltose 6-alpha-D-glucanohydrolase (EC 3.2.1.10), encoded by 543734_._4_._peg_._1058 or 543734_._4_._peg_._2718.
- -> RNA transcription in the cytosol. RNA transcription, encoded by 543734_._4_._peg_._1631 and 543734_._4_._peg_._1696 and 543734_._4_._peg_._1728 and 543734_._4_._peg_._2526 and 543734_._4_._peg_._2562 and 543734_._4_._peg_._2563 and 543734_._4_._peg_._2883 and 543734_._4_._peg_._2884 and 543734_._4_._peg_._2990.
- H2O + N-Methylhexanamide <-> Methanamine + Hexanoate in the cytosol. N-Methylhexanamide amidohydrolase (EC 3.5.1.39), encoded by 543734_._4_._peg_._957.
- ATP + Protein tyrosine <-> ADP + Protein tyrosine phosphate in the cytosol. ATP:[protein]-L-tyrosine O-phosphotransferase (receptor-type) (EC 2.7.10.1, 2.7.10.2, 2.7.12.1), encoded by 543734_._4_._peg_._1547.
- alpha-D-Hexose 1-phosphate <-> alpha-D-Hexose 6-phosphate in the cytosol. alpha-D-Hexose 1-phosphate 1,6-phosphomutase (EC 5.4.2.2), encoded by 543734_._4_._peg_._1061.
- Acetyl-CoA + Maltose -> CoA + Acetyl-maltose in the cytosol. Acetyl-CoA:maltose O-acetyltransferase (EC 2.3.1.79), encoded by 543734_._4_._peg_._2460.
- 24 ATP + 24 D-Alanine + Isotetradecanoyllipoteichoic acid (n=24), linked, unsubstituted -> 24 PPi + 24 AMP + 48 H+ + Isotetradecanoyllipoteichoic acid (n=24), linked, D-alanine substituted in the cytosol. isotetradecanoyl-lipoteichoic acid synthesis (n=24), unlinked, D-alanine substituted, encoded by 543734_._4_._peg_._821.
- H2O + Ala-Leu -> L-Alanine + L-Leucine in the cytosol. aminopeptidase (EC 3.4.13.18), encoded by 543734_._4_._peg_._1171 or (543734_._4_._peg_._1766 or 543734_._4_._peg_._285).
- NAD + Secondary alcohol <-> NADH + H+ + Ketone in the cytosol. Secondary_alcohol:NAD+ oxidoreductase (EC 1.1.1.1), encoded by 543734_._4_._peg_._2290 or 543734_._4_._peg_._801.
- 24 UDP-glucose + Myristoyllipoteichoic acid (n=24), linked, unsubstituted <-> 24 UDP + Myristoyllipoteichoic acid (n=24), linked, glucose substituted in the cytosol. myristoyl-lipoteichoic acid synthesis (n=24), linked, glucose substituted (EC 2.4.1.52), encoded by 543734_._4_._peg_._925 or 543734_._4_._peg_._926.
- ATP + CoA + fa12 -> PPi + AMP + fa12coa in the cytosol. FACOAL170(anteiso) (EC 6.2.1.3), encoded by 543734_._4_._peg_._2502.
- -> Protein biosynthesis in the cytosol. Protein biosynthesis, encoded by (543734_._4_._peg_._1962 or 543734_._4_._peg_._2362) and (543734_._4_._peg_._2480 or 543734_._4_._peg_._2539 or 543734_._4_._peg_._945) and 543734_._4_._peg_._11 and 543734_._4_._peg_._1139 and 543734_._4_._peg_._1140 and 543734_._4_._peg_._1141 and 543734_._4_._peg_._1380 and 543734_._4_._peg_._1386 and 543734_._4_._peg_._1418 and 543734_._4_._peg_._1459 and 543734_._4_._peg_._1460 and 543734_._4_._peg_._1484 and 543734_._4_._peg_._1614 and 543734_._4_._peg_._1633 and 543734_._4_._peg_._1634 and 543734_._4_._peg_._1644 and 543734_._4_._peg_._1649 and 543734_._4_._peg_._1650 and 543734_._4_._peg_._1706 and 543734_._4_._peg_._1718 and 543734_._4_._peg_._1722 and 543734_._4_._peg_._1740 and 543734_._4_._peg_._1747 and 543734_._4_._peg_._1767 and 543734_._4_._peg_._1769 and 543734_._4_._peg_._1796 and 543734_._4_._peg_._1797 and 543734_._4_._peg_._1820 and 543734_._4_._peg_._1821 and 543734_._4_._peg_._1826 and 543734_._4_._peg_._1851 and 543734_._4_._peg_._1950 and 543734_._4_._peg_._2086 and 543734_._4_._peg_._2343 and 543734_._4_._peg_._2349 and 543734_._4_._peg_._2377 and 543734_._4_._peg_._2380 and 543734_._4_._peg_._2513 and 543734_._4_._peg_._2514 and 543734_._4_._peg_._2525 and 543734_._4_._peg_._2527 and 543734_._4_._peg_._2528 and 543734_._4_._peg_._2529 and 543734_._4_._peg_._2533 and 543734_._4_._peg_._2534 and 543734_._4_._peg_._2535 and 543734_._4_._peg_._2536 and 543734_._4_._peg_._2537 and 543734_._4_._peg_._2538 and 543734_._4_._peg_._2540 and 543734_._4_._peg_._2541 and 543734_._4_._peg_._2542 and 543734_._4_._peg_._2543 and 543734_._4_._peg_._2544 and 543734_._4_._peg_._2545 and 543734_._4_._peg_._2546 and 543734_._4_._peg_._2547 and 543734_._4_._peg_._2548 and 543734_._4_._peg_._2549 and 543734_._4_._peg_._2550 and 543734_._4_._peg_._2551 and 543734_._4_._peg_._2552 and 543734_._4_._peg_._2553 and 543734_._4_._peg_._2558 and 543734_._4_._peg_._2559 and 543734_._4_._peg_._2566 and 543734_._4_._peg_._2576 and 543734_._4_._peg_._2604 and 543734_._4_._peg_._2638 and 543734_._4_._peg_._2661 and 543734_._4_._peg_._2991 and 543734_._4_._peg_._809 and 543734_._4_._peg_._876 and 543734_._4_._peg_._9 and 543734_._4_._peg_._99.
- NAD + D-mannitol-1-phosphate <-> NADH + H+ + D-fructose-6-phosphate in the cytosol. D-Mannitol-1-phosphate:NAD+ 5-oxidoreductase (EC 1.1.1.17), encoded by (543734_._4_._peg_._2967 or 543734_._4_._peg_._396 or 543734_._4_._peg_._432) or (543734_._4_._peg_._2967 or 543734_._4_._peg_._396 or 543734_._4_._peg_._432).
- ITP + D-fructose-6-phosphate <-> H+ + IDP + D-fructose-1,6-bisphosphate in the cytosol. ITP:D-fructose-6-phosphate 1-phosphotransferase (EC 2.7.1.11), encoded by 543734_._4_._peg_._1334.
- UTP + D-fructose-6-phosphate <-> UDP + H+ + D-fructose-1,6-bisphosphate in the cytosol. UTP:D-fructose-6-phosphate 1-phosphotransferase (EC 2.7.1.11), encoded by 543734_._4_._peg_._1334.
- ADP + D-fructose-6-phosphate <-> AMP + 2 H+ + D-fructose-1,6-bisphosphate in the cytosol. ADP:D-fructose-6-phosphate 1-phosphotransferase (EC 2.7.1.146), encoded by 543734_._4_._peg_._312.
- CTP + D-fructose-6-phosphate <-> H+ + CDP + D-fructose-1,6-bisphosphate in the cytosol. CTP:D-fructose-6-phosphate 1-phosphotransferase (EC 2.7.1.11), encoded by 543734_._4_._peg_._1334.
- D-mannose-6-phosphate <-> D-fructose-6-phosphate in the cytosol. D-mannose-6-phosphate aldose-ketose-isomerase (EC 5.3.1.8), encoded by 543734_._4_._peg_._272 or 543734_._4_._peg_._594.
- D-glucose-6-phosphate <-> D-fructose-6-phosphate in the cytosol. D-glucose-6-phosphate aldose-ketose-isomerase (EC 5.3.1.9), encoded by 543734_._4_._peg_._1209 or 543734_._4_._peg_._1261.
- Malonyl-acyl-carrierprotein- + 12-methyl-tridecanoyl-ACP -> CO2 + ACP + 14-methyl-3-oxo-pentadecanoyl-ACP in the cytosol. 12-methyl-tridecanoyl-ACP:malonyl-[acyl-carrier-protein] C-acyltransferase (decarboxylating) (EC 2.3.1.0), encoded by 543734_._4_._peg_._2181 and 543734_._4_._peg_._2186.
- ATP + 1,2-Diisohexadecanoyl-sn-glycerol <-> ADP + 1,2-diisohexadecanoyl-sn-glycerol 3-phosphate in the cytosol. isohexadecanoyl-Diacylglycerol kinase (EC 2.7.1.107), encoded by 543734_._4_._peg_._1640.
- CTP + 1,2-diisohexadecanoyl-sn-glycerol 3-phosphate <-> PPi + H+ + CDP-1,2-diisohexadecanoylglycerol in the cytosol. isohexadecanoyl-phosphatidate cytidylyltransferase (EC 2.7.7.41), encoded by 543734_._4_._peg_._1701.
- 24 ATP + 24 D-Alanine + Palmitoyllipoteichoic acid (n=24), linked, unsubstituted -> 24 PPi + 24 AMP + 48 H+ + Palmitoyllipoteichoic acid (n=24), linked, D-alanine substituted in the cytosol. palmitoyl-lipoteichoic acid synthesis (n=24), unlinked, D-alanine substituted, encoded by 543734_._4_._peg_._821.
- 24 ATP + 24 D-Alanine + Isohexadecanoyllipoteichoic acid (n=24), linked, unsubstituted -> 24 PPi + 24 AMP + 48 H+ + Isohexadecanoyllipoteichoic acid (n=24), linked, D-alanine substituted in the cytosol. isohexadecanoyl-lipoteichoic acid synthesis (n=24), unlinked, D-alanine substituted, encoded by 543734_._4_._peg_._821.
- ATP + CoA + hexadecenoate -> PPi + AMP + Hexadecenoyl-CoA in the cytosol. fatty-acid--CoA ligase (hexadecenoate), peroxisomal, encoded by 543734_._4_._peg_._2502.
- 5 H2O + Dextrin -> 6 D-Glucose in the cytosol. Maltodextrin glucosidase (dextrin), encoded by 543734_._4_._peg_._1058 or 543734_._4_._peg_._2718.
- 24 UDP-glucose + Anteisopentadecanoyllipoteichoic acid (n=24), linked, unsubstituted <-> 24 UDP + Anteisopentadecanoyllipoteichoic acid (n=24), linked, glucose substituted in the cytosol. anteisopentadecanoyl-lipoteichoic acid synthesis (n=24), linked, glucose substituted (EC 2.4.1.52), encoded by 543734_._4_._peg_._925 or 543734_._4_._peg_._926.
- UDP-glucosamine <-> UDP-galactosamine in the cytosol. UDPglucosamine 4-epimerase (EC 5.1.3.16), encoded by 543734_._4_._peg_._2074 or 543734_._4_._peg_._694.
- H2O + Arbutin-6P <-> D-glucose-6-phosphate + Quinol in the cytosol. Arbutin 6-phosphate glucohydrolase (EC 3.2.1.86), encoded by 543734_._4_._peg_._1186 or 543734_._4_._peg_._1899 or 543734_._4_._peg_._2253 or 543734_._4_._peg_._2705 or 543734_._4_._peg_._492.
- H2O + Salicin-6P -> D-glucose-6-phosphate + Saligenin in the cytosol. 6-phospho-beta-glucosidase, encoded by 543734_._4_._peg_._1186 or 543734_._4_._peg_._1899 or 543734_._4_._peg_._2253 or 543734_._4_._peg_._2705 or 543734_._4_._peg_._492.
- 45 UDPglucuronate + 45 UDP-N-acetyl-D-galactosamine <-> 45 UDP + 45 UMP + teichuronic acid (GlcA + GalNac, 45 repeating unit) in the cytosol. teichuronic acid (n=45), unlinked, GalNAc-GlcA repeated, encoded by 543734_._4_._peg_._224.
- ATP + Phycite <-> ADP + D-Erythritol 4-phosphate in the cytosol. ATP:erythritol 4-phosphotransferase (EC 2.7.1.27), encoded by 543734_._4_._peg_._2696 or 543734_._4_._peg_._687.
- hexadecanoyl-acp + Malonyl-acyl-carrierprotein- -> CO2 + ACP + 3-Oxooctodecanoyl-ACP in the cytosol. 3-Oxooctodecanoyl-ACP:malonyl-[acyl-carrier-protein] C-acyltransferase (decarboxylating) (EC 2.3.1.0), encoded by 543734_._4_._peg_._2181 and 543734_._4_._peg_._2186.
- H2O + 5-Hydroxyisourate -> CO2 + H+ + (R)-Allantoin in the cytosol. rxn04132, no gene assigned.
- L-Lactate + Menaquinone 8 -> Pyruvate + Menaquinol 8 in the cytosol. L-Lactate dehydrogenase (menaquinone) (EC 1.1.2.3), encoded by 543734_._4_._peg_._1446 or 543734_._4_._peg_._2583 or 543734_._4_._peg_._2642 or 543734_._4_._peg_._657.
- ATP + Viomycin <-> ADP + H+ + O-Phosphoviomycin in the cytosol. ATP:viomycin O-phosphotransferase (EC 2.7.1.103), encoded by 543734_._4_._peg_._1640.
- ATP + 1,2-Dianteisopentadecanoyl-sn-glycerol <-> ADP + 1,2-dianteisopentadecanoyl-sn-glycerol 3-phosphate in the cytosol. anteisopentadecanoyl-Diacylglycerol kinase (EC 2.7.1.107), encoded by 543734_._4_._peg_._1640.
- CTP + 1,2-dianteisopentadecanoyl-sn-glycerol 3-phosphate <-> PPi + H+ + CDP-1,2-dianteisopentadecanoylglycerol in the cytosol. anteisopentadecanoyl-phosphatidate cytidylyltransferase (EC 2.7.7.41), encoded by 543734_._4_._peg_._1701.
- 24 ATP + 24 D-Alanine + Anteisopentadecanoyllipoteichoic acid (n=24), linked, unsubstituted -> 24 PPi + 24 AMP + 47 H+ + Anteisopentadecanoyllipoteichoic acid (n=24), linked, D-alanine substituted in the cytosol. anteisopentadecanoyl-lipoteichoic acid synthesis (n=24), unlinked, D-alanine substituted, encoded by 543734_._4_._peg_._821.
- H2O + Se-Adenosylselenohomocysteine <-> Adenosine + Selenohomocysteine in the cytosol. Se-Adenosylselenohomocysteine hydrolase (EC 3.3.1.1), encoded by 543734_._4_._peg_._2829.
- ATP + Protein histidine <-> ADP + H+ + Protein N-pros-phosphohistidine in the cytosol. ATP:protein-L-histidine N(pi)-phosphotransferase (EC 2.7.13.1), encoded by 543734_._4_._peg_._150 or 543734_._4_._peg_._2236.
- ATP + CoA + fa1 -> PPi + AMP + fa1coa in the cytosol. FACOAL140(ISO) (EC 6.2.1.3), encoded by 543734_._4_._peg_._2502.
- 24 UDP-glucose + Isotetradecanoyllipoteichoic acid (n=24), linked, unsubstituted <-> 24 UDP + Isotetradecanoyllipoteichoic acid (n=24), linked, glucose substituted in the cytosol. isotetradecanoyl-lipoteichoic acid synthesis (n=24), linked, glucose substituted (EC 2.4.1.52), encoded by 543734_._4_._peg_._925 or 543734_._4_._peg_._926.
- CMP-N-acetylneuraminate + GM2 <-> CMP + H+ + GD2 in the cytosol. rxn06750 (EC 2.4.99.8), encoded by 543734_._4_._peg_._1759.
- Isopentenyldiphosphate + pendp -> PPi + H+ + all-trans-Hexaprenyl diphosphate in the cytosol. PPTT (EC 2.5.1.-, 2.5.1.33), encoded by (543734_._4_._peg_._2235 or 543734_._4_._peg_._2370) or 543734_._4_._peg_._2369.
- Isopentenyldiphosphate + all-trans-Hexaprenyl diphosphate -> PPi + H+ + all-trans-Heptaprenyl diphosphate in the cytosol. trans-hexaprenyltranstransferase (EC 2.5.1.-, 2.5.1.30), encoded by (543734_._4_._peg_._2235 or 543734_._4_._peg_._2370) and 543734_._4_._peg_._2369.
- Isopentenyldiphosphate + all-trans-Heptaprenyl diphosphate -> PPi + H+ + Farnesylfarnesylgeraniol in the cytosol. rxn12008 (EC 2.5.1.-), no gene assigned.
- Protein serine <-> [Protein]-D-serine in the cytosol. [Protein]-L-serine epimerase (EC 5.1.1.16), encoded by 543734_._4_._peg_._823.
- ATP + CoA + fa11 -> PPi + AMP + fa11coa in the cytosol. FACOAL170(ISO) (EC 6.2.1.3), encoded by 543734_._4_._peg_._2502.
- CMP-N-acetylneuraminate + alpha-N-Acetylneuraminyl-2,3-beta-D-galactosyl-R <-> CMP + H+ + alpha-N-Acetylneuraminyl-2,8-alpha-N-acetylneuraminyl-2,3-beta-D- galactosyl-R in the cytosol. CMP-N-acetylneuraminate:alpha-N-acetylneuraminyl-2,3-beta-D-galactoside alpha-2,8-N-acetylneuraminyltransferase (EC 2.4.99.8), encoded by 543734_._4_._peg_._1759.
- H2O + S-Methyl-3-phospho-1-thio-D-glycerate <-> Phosphate + H+ + S-Methyl-1-thio-D-glycerate in the cytosol. S-Methyl-3-phospho-1-thio-D-glycerate phosphohydrolase (EC 3.1.3.14), encoded by 543734_._4_._peg_._783.
- 24 UDP-glucose + Isohexadecanoyllipoteichoic acid (n=24), linked, unsubstituted <-> 24 UDP + Isohexadecanoyllipoteichoic acid (n=24), linked, glucose substituted in the cytosol. isohexadecanoyl-lipoteichoic acid synthesis (n=24), linked, glucose substituted (EC 2.4.1.52), encoded by 543734_._4_._peg_._925 or 543734_._4_._peg_._926.
- 3-Lysolecithin <-> 2-Lysolecithin in the cytosol. Lysolecithin 2,3-acylmutase (EC 5.4.1.1), encoded by 543734_._4_._peg_._1098 or 543734_._4_._peg_._984.
- ATP + CoA + fa3 -> PPi + AMP + fa3coa in the cytosol. FACOAL150(ISO) (EC 6.2.1.3), encoded by 543734_._4_._peg_._2502.
- NAD + Dihydrolipoamide <-> NADH + H+ + Lipoamide in the cytosol. Dihydrolipoamide:NAD+ oxidoreductase (EC 1.8.1.4), encoded by 543734_._4_._peg_._1575 or 543734_._4_._peg_._1445.
- 2-Oxoglutarate + H+ + Lipoamide <-> CO2 + S-Succinyldihydrolipoamide in the cytosol. 2-oxoglutarate:[dihydrolipoyllysine-residue succinyltransferase]-lipoyllysine 2-oxidoreductase (decarboxylating, acceptor-succinylating) (EC 1.2.4.2), encoded by 543734_._4_._peg_._480.
- ATP + 1,2-Diacyl-sn-glycerol didodecanoyl <-> ADP + 1,2-didodecanoyl-sn-glycerol 3-phosphate in the cytosol. diacylglycerol kinase (n-C12:0) (EC 2.7.1.107), encoded by 543734_._4_._peg_._1640.
- CTP + 1,2-didodecanoyl-sn-glycerol 3-phosphate <-> PPi + H+ + CDP-1,2-didodecanoylglycerol in the cytosol. CDP-diacylglycerol synthetase (n-C12:0) (EC 2.7.7.41), encoded by 543734_._4_._peg_._1701.
- H2O + cellobiose 6-phoshate -> D-Glucose + D-glucose-6-phosphate in the cytosol. 6-phospho-beta-D-glucosyl-(1->4)-D-glucose 6-phosphoglucohydrolase (EC 3.2.1.86), encoded by (543734_._4_._peg_._1186 or 543734_._4_._peg_._1899 or 543734_._4_._peg_._2253 or 543734_._4_._peg_._2705 or 543734_._4_._peg_._492) or (543734_._4_._peg_._1186 or 543734_._4_._peg_._1899 or 543734_._4_._peg_._2253 or 543734_._4_._peg_._2705 or 543734_._4_._peg_._492).
- ATP + NH3 + Undecaprenyl-diphospho-N-acetylmuramoyl--N-acetylglucosamine-L-ala-D-glu-meso-2-6-diaminopimeloyl-D-ala-D-ala -> ADP + Phosphate + H+ + Undecaprenyl-diphospho-N-acetylmuramoyl-(N-acetylglucosamine)-L-alanyl-D-glutaminyl-meso-2,6-diaminopimeloyl-D-alanyl-D-alanine in the cytosol. Undecaprenyl-diphospho-N-acetylmuramoyl-(N-acetylglucosamine)- (EC 6.3.1.2), encoded by 543734_._4_._peg_._1774.
- H2O + DKDI -> H+ + DKH in the cytosol. rxn03931 (EC 3.7.1.-), encoded by 543734_._4_._peg_._211.
- ATP + DKH <-> ADP + H+ + DKHP in the cytosol. ATP:5-dehydro-2-deoxy-D-gluconate 6-phosphotransferase, encoded by 543734_._4_._peg_._209 and 543734_._4_._peg_._210.
- AMP + Triphosphate <-> ADP + PPi in the cytosol. adenylate kinase (Inorganic triphosphate), encoded by 543734_._4_._peg_._2531.
- H2O + 5-Hydroxyisourate -> CO2 + H+ + Allantoin in the cytosol. rxn04133, no gene assigned.
- Malonyl-acyl-carrierprotein- + 8-methyl-nonanoyl-ACP -> CO2 + ACP + 10-methyl-3-oxo-undecanoyl-ACP in the cytosol. 8-methyl-nonanoyl-ACP:malonyl-[acyl-carrier-protein] C-acyltransferase (decarboxylating) (EC 2.3.1.0), encoded by 543734_._4_._peg_._2181 and 543734_._4_._peg_._2186.
- H2O2 + trdrd -> 2 H2O + trdox in the cytosol. hydrogen peroxide reductase (thioredoxin) (EC 1.11.1.-), encoded by Thioredoxin or Thioredoxin.
- H2O + Cystathionine -> NH3 + Pyruvate + Homocysteine in the cytosol. Cystathionine L-homocysteine-lyase (deaminating) (EC 4.4.1.8), encoded by 543734_._4_._peg_._928.
- ATP + 1,2-Diisotetradecanoyl-sn-glycerol <-> ADP + 1,2-diisotetradecanoyl-sn-glycerol 3-phosphate in the cytosol. isotetradecanoyl-Diacylglycerol kinase (EC 2.7.1.107), encoded by 543734_._4_._peg_._1640.
- CTP + 1,2-diisotetradecanoyl-sn-glycerol 3-phosphate <-> PPi + H+ + CDP-1,2-diisotetradecanoylglycerol in the cytosol. isotetradecanoyl-phosphatidate cytidylyltransferase (EC 2.7.7.41), encoded by 543734_._4_._peg_._1701.
- S-Alkyl-L-cysteine S-oxide <-> Dehydroalanine + Alkyl sulfenate in the cytosol. S-Alkyl-L-cysteine S-oxide alkyl-sulfenate-lyase (EC 4.4.1.4), encoded by 543734_._4_._peg_._928.
- ATP + CoA + octadecenoate -> PPi + AMP + Octadecenoyl-CoA in the cytosol. fatty-acid--CoA ligase (octadecenoate), encoded by 543734_._4_._peg_._2502.
- ATP + 1,2-Diacyl-sn-glycerol ditetradecanoyl <-> ADP + 1,2-ditetradecanoyl-sn-glycerol 3-phosphate in the cytosol. diacylglycerol kinase (n-C14:0) (EC 2.7.1.107), encoded by 543734_._4_._peg_._1640.
- CTP + 1,2-ditetradecanoyl-sn-glycerol 3-phosphate <-> PPi + H+ + CDP-1,2-ditetradecanoylglycerol in the cytosol. CDP-diacylglycerol synthetase (n-C14:0) (EC 2.7.7.41), encoded by 543734_._4_._peg_._1701.
- 2-Dehydropantoate <-> Formaldehyde + 3-Methyl-2-oxobutanoate in the cytosol. 2-dehydropantoate formaldehyde-lyase (3-methyl-2-oxobutanoate-forming) (EC 2.1.2.11, 4.1.2.12), encoded by 543734_._4_._peg_._1869.
- NAD + Formaldehyde + Mycothiol <-> NADH + H+ + S-Formylmycothiol in the cytosol. formaldehyde:NAD+ oxidoreductase (mycothiol-formylating) (EC 1.2.1.-, 1.2.1.66), encoded by 543734_._4_._peg_._91.
- Malonyl-acyl-carrierprotein- + 10-methyl-undecanoyl-ACP -> CO2 + ACP + 12-methyl-3-oxo-tridecanoyl-ACP in the cytosol. 10-methyl-undecanoyl-ACP:malonyl-[acyl-carrier-protein] C-acyltransferase (decarboxylating) (EC 2.3.1.0), encoded by 543734_._4_._peg_._2181 and 543734_._4_._peg_._2186.
- ATP + 1,2-Diacyl-sn-glycerol dihexadec-9-enoyl <-> ADP + 1,2-dihexadec-9-enoyl-sn-glycerol 3-phosphate in the cytosol. diacylglycerol kinase (n-C16:1) (EC 2.7.1.107), encoded by 543734_._4_._peg_._1640.
- CTP + 1,2-dihexadec-9-enoyl-sn-glycerol 3-phosphate <-> PPi + H+ + CDP-1,2-dihexadec-9-enoylglycerol in the cytosol. CDP-diacylglycerol synthetase (n-C16:1) (EC 2.7.7.41), encoded by 543734_._4_._peg_._1701.
- 45 CDPglycerol + N-Acetyl-beta-D-mannosaminyl-1,4-N-acetyl-D- glucosaminyldiphosphoundecaprenol -> 45 CMP + 45 H+ + Prenol-45n teichoic acid in the cytosol. CDP-glycerol:poly(glycerophosphate) glycerophosphotransferase (EC 2.7.8.12), no gene assigned.
- 45 UDP-glucose + Prenol-45n teichoic acid <-> 45 UDP + Prenol-45n teichoic acid-glucose substituted in the cytosol. Poly(glycerol-phosphate) alpha-glucosyltransferase (EC 2.4.1.52), encoded by 543734_._4_._peg_._925 or 543734_._4_._peg_._926.
- 45 ATP + 45 D-Alanine + Prenol-45n teichoic acid -> 45 PPi + 45 AMP + 90 H+ + Prenol-45n teichoic acid-alanine substituted in the cytosol. D-alanine-poly(phosphoribitol) ligase (EC 6.1.1.13), encoded by 543734_._4_._peg_._818 and 543734_._4_._peg_._819 and 543734_._4_._peg_._821.
- H2O + Adenosine 3-5-bisphosphate -> Phosphate + AMP in the cytosol. Adenosine 3',5'-bisphosphate 3'-phosphohydrolase (EC 3.1.3.7), no gene assigned.
- H+ + ocdca + Glycerophosphoglycerol -> H2O + 1-Acyl-sn-glycero-3-phosphoglycerol octadecanoyl in the cytosol. Lysophospholipase L1 (2-acylglycerophosphoglycerol, n-C18:0) (periplasm) (EC 3.1.1.5), no gene assigned.
- H+ + ocdca + 1-Acyl-sn-glycero-3-phosphoglycerol octadecanoyl -> H2O + Phosphatidylglycerol dioctadecanoyl in the cytosol. Phospholipase A2 (phosphatidylglycerol, n-C18:0) (periplasm) (EC 3.1.1.4), no gene assigned.
- 2 Phosphatidylglycerol dioctadecanoyl -> Glycerol + Stearoylcardiolipin (B. subtilis) in the cytosol. stearoyl-cardiolipin synthase, no gene assigned.
- H+ + Glycerophosphoethanolamine + ocdca -> H2O + 2-Acyl-sn-glycero-3-phosphoethanolamine (n-C18:0) in the cytosol. Lysophospholipase L2 (2-acylglycerophosphoethanolamine, n-C18:0) (EC 3.1.1.5), no gene assigned.
- H+ + ocdca + 2-Acyl-sn-glycero-3-phosphoethanolamine (n-C18:0) -> H2O + phosphatidylethanolamine dioctadecanoyl in the cytosol. Phospholipase A1 (phosphatidylethanolamine, n-C18:0) (periplasm) (EC 3.1.1.32), no gene assigned.
- O2 + 2-Octaprenyl-6-methoxyphenol -> H2O + 2-Octaprenyl-6-methoxy-1,4-benzoquinone in the cytosol. 2-octaprenyl-6-methoxyphenol hydroxylase, no gene assigned.
- UDP-glucose + 1,2-Diacyl-sn-glycerol dioctadecanoyl -> UDP + Monoglucosyl-1,2 distearoylglycerol in the cytosol. stearoyl-UDP-glucosyltransferase (monoglucosyl), no gene assigned.
- UDP-glucose + Monoglucosyl-1,2 distearoylglycerol -> UDP + Diglucosyl-1,2 distearoylglycerol in the cytosol. stearoyl-UDP-glucosyltransferase (diglucosyl), no gene assigned.
- 24 CDPglycerol + Diglucosyl-1,2 distearoylglycerol -> 24 CMP + 24 H+ + Stearoyllipoteichoic acid (n=24), linked, unsubstituted in the cytosol. stearoyl-lipoteichoic acid synthesis (n=24), linked, unsubstituted (EC 2.7.8.12), no gene assigned.
- 24 UDP-glucose + Stearoyllipoteichoic acid (n=24), linked, unsubstituted <-> 24 UDP + Stearoyllipoteichoic acid (n=24), linked, glucose substituted in the cytosol. stearoyl-lipoteichoic acid synthesis (n=24), linked, glucose substituted (EC 2.4.1.52), encoded by 543734_._4_._peg_._925 or 543734_._4_._peg_._926.
- 24 ATP + 24 D-Alanine + Stearoyllipoteichoic acid (n=24), linked, unsubstituted -> 24 PPi + 24 AMP + 48 H+ + Stearoyllipoteichoic acid (n=24), linked, D-alanine substituted in the cytosol. stearoyl-lipoteichoic acid synthesis (n=24), unlinked, D-alanine substituted, encoded by 543734_._4_._peg_._821.
- 24 UDP-N-acetylglucosamine + Stearoyllipoteichoic acid (n=24), linked, unsubstituted -> 24 UDP + Stearoyllipoteichoic acid (n=24), linked, N-acetyl-D-glucosamine in the cytosol. stearoyl-lipoteichoic acid synthesis (n=24), linked, N-acetylglucosamine substituted (EC 2.7.8.-), no gene assigned.
- UDP-glucose + 1,2-Dianteisoheptadecanoyl-sn-glycerol -> UDP + Monoglucosyl-1,2 dianteisoheptadecanoylglycerol in the cytosol. anteisoheptadecanoyl-UDP-glucosyltransferase (monoglucosyl), no gene assigned.
- UDP-glucose + Monoglucosyl-1,2 dianteisoheptadecanoylglycerol -> UDP + Diglucosyl-1,2 dianteisoheptadecanoylglycerol in the cytosol. anteisoheptadecanoyl-UDP-glucosyltransferase (diglucosyl), no gene assigned.
- 24 CDPglycerol + Diglucosyl-1,2 dianteisoheptadecanoylglycerol -> 24 CMP + 24 H+ + Anteisoheptadecanoyllipoteichoic acid (n=24), linked, unsubstituted in the cytosol. anteisoheptadecanoyl-lipoteichoic acid synthesis (n=24), linked, unsubstituted (EC 2.7.8.12), no gene assigned.
- 24 UDP-glucose + Anteisoheptadecanoyllipoteichoic acid (n=24), linked, unsubstituted <-> 24 UDP + Anteisoheptadecanoyllipoteichoic acid (n=24), linked, glucose substituted in the cytosol. anteisoheptadecanoyl-lipoteichoic acid synthesis (n=24), linked, glucose substituted (EC 2.4.1.52), encoded by 543734_._4_._peg_._925 or 543734_._4_._peg_._926.
- 24 ATP + 24 D-Alanine + Anteisoheptadecanoyllipoteichoic acid (n=24), linked, unsubstituted -> 24 PPi + 24 AMP + 48 H+ + Anteisoheptadecanoyllipoteichoic acid (n=24), linked, D-alanine substituted in the cytosol. anteisoheptadecanoyl-lipoteichoic acid synthesis (n=24), unlinked, D-alanine substituted, encoded by 543734_._4_._peg_._821.
- 24 UDP-N-acetylglucosamine + Anteisoheptadecanoyllipoteichoic acid (n=24), linked, unsubstituted -> 24 UDP + Anteisoheptadecanoyllipoteichoic acid (n=24), linked, N-acetyl-D-glucosamine in the cytosol. anteisoheptadecanoyl-lipoteichoic acid synthesis (n=24), linked, N-acetylglucosamine substituted (EC 2.7.8.-), no gene assigned.
- H2O + 30 UDP-glucose + 30 UDP-N-acetyl-D-galactosamine -> 30 UDP + 30 H+ + 30 UMP + tcam in the cytosol. TECA4S, no gene assigned.
- UDP-glucose + 1,2-Diisoheptadecanoyl-sn-glycerol -> UDP + Monoglucosyl-1,2 diisoheptadecanoylglycerol in the cytosol. isoheptadecanoyl-UDP-glucosyltransferase (monoglucosyl), no gene assigned.
- UDP-glucose + Monoglucosyl-1,2 diisoheptadecanoylglycerol -> UDP + Diglucosyl-1,2 diisoheptadecanoylglycerol in the cytosol. isoheptadecanoyl-UDP-glucosyltransferase (diglucosyl), no gene assigned.
- 24 CDPglycerol + Diglucosyl-1,2 diisoheptadecanoylglycerol -> 24 CMP + 24 H+ + Isoheptadecanoyllipoteichoic acid (n=24), linked, unsubstituted in the cytosol. isoheptadecanoyl-lipoteichoic acid synthesis (n=24), linked, unsubstituted (EC 2.7.8.12), no gene assigned.
- 24 UDP-glucose + Isoheptadecanoyllipoteichoic acid (n=24), linked, unsubstituted <-> 24 UDP + Isoheptadecanoyllipoteichoic acid (n=24), linked, glucose substituted in the cytosol. isoheptadecanoyl-lipoteichoic acid synthesis (n=24), linked, glucose substituted (EC 2.4.1.52), encoded by 543734_._4_._peg_._925 or 543734_._4_._peg_._926.
- 24 ATP + 24 D-Alanine + Isoheptadecanoyllipoteichoic acid (n=24), linked, unsubstituted -> 24 PPi + 24 AMP + 48 H+ + Isoheptadecanoyllipoteichoic acid (n=24), linked, D-alanine substituted in the cytosol. isoheptadecanoyl-lipoteichoic acid synthesis (n=24), unlinked, D-alanine substituted, encoded by 543734_._4_._peg_._821.
- 24 UDP-N-acetylglucosamine + Isoheptadecanoyllipoteichoic acid (n=24), linked, unsubstituted -> 24 UDP + Isoheptadecanoyllipoteichoic acid (n=24), linked, N-acetyl-D-glucosamine in the cytosol. isoheptadecanoyl-lipoteichoic acid synthesis (n=24), linked, N-acetylglucosamine substituted (EC 2.7.8.-), no gene assigned.
- O2 + 2 2-Octaprenylphenol -> 2 2-Octaprenyl-6-hydroxyphenol in the cytosol. 2-octaprenylphenol hydroxylase, no gene assigned.
- S-Adenosyl-L-methionine + Tetrahydropteroyltri-L-glutamate -> S-Adenosyl-homocysteine + H+ + 5-Methyltetrahydropteroyltri-L-glutamate in the cytosol. Methyltransferase (EC 2.1.1.-), encoded by 543734_._4_._peg_._647.
- S-Adenosyl-homocysteine + H+ + Menaquinone 7 -> S-Adenosyl-L-methionine + 2dmmq7 in the cytosol. S-adenosylmethione:2-demthylmenaquinone methyltransferase (menaquinone 7), no gene assigned.
- NADH + CO2 + PPi + H+ + 2dmmq7 -> NAD + 1-4-Dihydroxy-2-naphthoate + all-trans-Heptaprenyl diphosphate in the cytosol. 1,4-dihydroxy-2-naphthoate octaprenyltransferase, no gene assigned.
- ATP + H2CO3 + Holo-[carboxylase] <-> ADP + Phosphate + H+ + Carboxybiotin-carboxyl-carrier protein in the cytosol. biotin-carboxyl-carrier-protein:carbon-dioxide ligase (ADP-forming) (EC 6.3.4.14), encoded by 543734_._4_._peg_._2178 and 543734_._4_._peg_._2180.
- Acetyl-CoA + Carboxybiotin-carboxyl-carrier protein -> Malonyl-CoA + Holo-[carboxylase] in the cytosol. Acetyl-CoA:carbon-dioxide ligase (ADP-forming) (EC 6.4.1.2), encoded by 543734_._4_._peg_._2176 and 543734_._4_._peg_._2177.
- ADPglucose + glycogen(n-1) <-> ADP + Glycogen in the cytosol. glycogen synthase (ADPGlc) (EC 2.4.1.21), encoded by 543734_._4_._peg_._2092.
- Phosphate + Glycogen <-> Glucose-1-phosphate + glycogen(n-1) in the cytosol. 1,4-alpha-glucan-branching enzyme, encoded by 543734_._4_._peg_._2091.